Model Exported from COBRA Toolbox (emilpaulitz/PCM): MetaCyc:glycolysis I (from glucose 6-phosphate)
Organism: an organism or community that the file does not name
11 reactions and 37 genes.

1. 2-phospho-D-glycerate hydro-lyase (phosphoenolpyruvate-forming), EC 4.2.1.11
   2-Phosphoglycerate ⇌ H2O, water + Phosphoenolpyruvate  (chloroplast)
   Genes: H0E87_021406 or H0E87_021420 or lcl_JACEGQ020000012.1_prot_KAH8491790.1_974 or lcl_JACEGQ020000012.1_prot_KAH8491809.1_993

2. D-Fructose-1,6-bisphosphate 1-phosphohydrolase, EC 3.1.3.11
   H2O, water + Fructose 1,6-bisphosphate → Orthophosphate + 2 H+, proton + D-Fructose 6-phosphate  (chloroplast)
   Genes: H0E87_026665 or lcl_JACEGQ020000016.1_prot_KAH8484982.1_370

3. ATP:D-fructose-6-phosphate 1-phosphotransferase, EC 2.7.1.11
   Adenosine 5-triphosphate + H+, proton + D-Fructose 6-phosphate → Adenosine 5-diphosphate + Fructose 1,6-bisphosphate  (chloroplast)
   Genes: H0E87_014868 or lcl_JACEGQ020000007.1_prot_KAH8503776.1_1596

4. ATP:3-phospho-D-glycerate 1-phosphotransferase, EC 2.7.2.3
   Adenosine 5-triphosphate + 3-Phosphoglycerate ⇌ Adenosine 5-diphosphate + 3-Phospho-D-glyceroyl phosphate  (chloroplast)
   Genes: H0E87_016140 or H0E87_019441 or lcl_JACEGQ020000008.1_prot_KAH8501202.1_1622 or lcl_JACEGQ020000008.1_prot_KAH8501203.1_1623 or lcl_JACEGQ020000008.1_prot_KAH8501204.1_1624 or lcl_JACEGQ020000010.1_prot_KAH8496696.1_1788 or lcl_JACEGQ020000010.1_prot_KAH8496697.1_1789 or lcl_JACEGQ020000010.1_prot_KAH8496698.1_1790

5. Pyr kinase, EC 2.7.1.40
   Adenosine 5-diphosphate + Phosphoenolpyruvate + H+, proton → Adenosine 5-triphosphate + Pyruvate  (chloroplast)
   Genes: (At1g32440 and At3g22960) or (At3g22960 and lcl_JACEGQ020000012.1_prot_KAH8492048.1_1232)

6. ATP:pyruvate,water phosphotransferase, EC 2.7.9.2
   H2O, water + Adenosine 5-triphosphate + Pyruvate → Orthophosphate + Adenosine 5-monophosphate + Phosphoenolpyruvate + 2 H+, proton  (chloroplast)
   Genes: GRMZM2G412611_T01.CDS
   Note: Evidence and GPR from Uniprot or BRENDA

7. D-glyceraldehyde-3-phosphate:NAD+ oxidoreductase (phosphorylating), EC 1.2.1.12, 1.2.1.59
   NAD+ + Orthophosphate + Glyceraldehyde 3-phosphate ⇌ NADH + H+, proton + 3-Phospho-D-glyceroyl phosphate  (chloroplast)
   Genes: H0E87_016146 or H0E87_019448 or lcl_JACEGQ020000008.1_prot_KAH8501209.1_1629

8. D-fructose-1,6-bisphosphate D-glyceraldehyde-3-phosphate-lyase (glycerone-phosphate-forming), EC 4.1.2.13
   Fructose 1,6-bisphosphate ⇌ 4 H+, proton + Dihydroxyacetone phosphate + Glyceraldehyde 3-phosphate  (chloroplast)
   Genes: H0E87_008253 or H0E87_014823 or H0E87_015789 or H0E87_017217 or H0E87_019042 or lcl_JACEGQ020000004.1_prot_KAH8510639.1_813 or lcl_JACEGQ020000007.1_prot_KAH8503698.1_1518 or lcl_JACEGQ020000008.1_prot_KAH8500688.1_1108 or lcl_JACEGQ020000009.1_prot_KAH8498202.1_515 or lcl_JACEGQ020000010.1_prot_KAH8496104.1_1196

9. D-glyceraldehyde-3-phosphate aldose-ketose-isomerase, EC 5.3.1.1
   Glyceraldehyde 3-phosphate ⇌ Dihydroxyacetone phosphate  (chloroplast)
   Genes: H0E87_008227 or H0E87_017192

10. alpha-D-Glucose 6-phosphate ketol-isomerase, EC 5.3.1.9
   alpha-D-Glucose 6-phosphate ⇌ D-Fructose 6-phosphate  (chloroplast)
   Genes: H0E87_004525

11. D-phosphoglycerate 2,3-phosphomutase, EC 5.4.2.11, 5.4.2.12
   2-Phosphoglycerate ⇌ 3-Phosphoglycerate  (chloroplast)
   Genes: H0E87_010812

Genes: H0E87_021406, H0E87_021420, lcl_JACEGQ020000012.1_prot_KAH8491790.1_974, lcl_JACEGQ020000012.1_prot_KAH8491809.1_993, H0E87_014868, lcl_JACEGQ020000007.1_prot_KAH8503776.1_1596, H0E87_026665, lcl_JACEGQ020000016.1_prot_KAH8484982.1_370, H0E87_008227, H0E87_017192, H0E87_016146, H0E87_019448, lcl_JACEGQ020000008.1_prot_KAH8501209.1_1629, H0E87_008253, H0E87_014823, H0E87_015789, H0E87_017217, H0E87_019042, lcl_JACEGQ020000004.1_prot_KAH8510639.1_813, lcl_JACEGQ020000007.1_prot_KAH8503698.1_1518, lcl_JACEGQ020000008.1_prot_KAH8500688.1_1108, lcl_JACEGQ020000009.1_prot_KAH8498202.1_515, lcl_JACEGQ020000010.1_prot_KAH8496104.1_1196, H0E87_016140, H0E87_019441, lcl_JACEGQ020000008.1_prot_KAH8501202.1_1622, lcl_JACEGQ020000008.1_prot_KAH8501203.1_1623, lcl_JACEGQ020000008.1_prot_KAH8501204.1_1624, lcl_JACEGQ020000010.1_prot_KAH8496696.1_1788, lcl_JACEGQ020000010.1_prot_KAH8496697.1_1789, lcl_JACEGQ020000010.1_prot_KAH8496698.1_1790, H0E87_010812, H0E87_004525, At1g32440, At3g22960, lcl_JACEGQ020000012.1_prot_KAH8492048.1_1232, GRMZM2G412611_T01.CDS